One subsystem of 1121360.3 (emmamglass/ProbioticsAndWomensHealth), a genome-scale metabolic model of Corynebacterium freiburgense DSM 45254: 13 reactions and 11 genes.
The model file names no subsystems; reactions are grouped by the subsystem or pathway that their identifiers have in BiGG, VMH, KEGG or MetaCyc, so a group may be only a fragment of its pathway.
The model names genes by KEGG entries, such as cgk:CGERO_09795. These are probably homologs, not this organism's own genes.

reaction | equation | compartment | EC | gene rule | PMID
UDP-N-acetylmuramate:NADP+ oxidoreductase | NADP + UDP-MurNAc <-> UDP-N-acetylglucosamine enolpyruvate + NADPH + H+ | cytosol | 1.1.1.158, 1.3.1.98 | cgk:CGERO_09795 | -
UDP-N-acetylmuramate:NADP+ oxidoreductase | UDP-MurNAc + NAD <-> NADH + H+ + UDP-N-acetylglucosamine enolpyruvate | cytosol | 1.1.1.158, 1.3.1.98 | cgk:CGERO_09795 | -
Protein-N(pai)-phosphohistidine:sugar N(pai)-phosphotransferase | N-Acetyl-beta-D-glucosamine + Protein N-pros-phosphohistidine <-> N-Acetyl-D-glucosamine 6-phosphate + Protein histidine | cytosol | 2.7.1.69 | cted:CTEST_11510 | -
N-Acetyl-D-glucosamine 6-phosphate 2-epimerase | N-Acetyl-D-glucosamine 6-phosphate <-> N-Acetylmannosamine 6-phosphate | cytosol | 5.1.3.9 | caqu:CAQU_07645 | -
N-Acetyl-D-glucosamine-6-phosphate amidohydrolase | H2O + N-Acetyl-D-glucosamine 6-phosphate <-> Acetate + D-Glucosamine phosphate | cytosol | 3.5.1.25 | cdp:CD241_0457 | -
Phosphoglucosamine Mutase | D-Glucosamine phosphate <-> D-Glucosamine1-phosphate | cytosol | 5.4.2.10 | caz:CARG_08105 | -
Glucosamine-1-Phosphate N-Acetyltransferase | Acetyl-CoA + D-Glucosamine1-phosphate -> CoA + H+ + N-Acetyl-D-glucosamine1-phosphate | cytosol | 2.3.1.157 | caz:CARG_03305 | -
Udp-N-Acetylglucosamine Diphosphorylase | N-Acetyl-D-glucosamine1-phosphate + UTP <-> PPi + UDP-N-acetylglucosamine | cytosol | 2.7.7.23 | caz:CARG_03305 | -
Phosphoenolpyruvate:Udp-N-Acetyl-D-Glucosamine 1-Carboxyvinyl-Transferase | UDP-N-acetylglucosamine + Phosphoenolpyruvate -> UDP-N-acetylglucosamine enolpyruvate + Phosphate | cytosol | 2.5.1.7 | cpeg:CPELA_02290 | -
D-Glucosamine-6-Phosphate Aminohydrolase (Ketol Isomerizing) | H2O + D-Glucosamine phosphate <-> NH3 + 6-O-phosphonato-beta-D-fructofuranose | cytosol | 3.5.99.6 | caqu:CAQU_07640 | -
Protein-N(pai)-phosphohistidine:sugar N(pai)-phosphotransferase | N-Acetylmuramate + Protein N-pros-phosphohistidine <-> 2-acetamido-3-O-[(1R)-1-carboxylatoethyl]-2-deoxy-6-O-phosphonato-beta-D-glucopyranose + Protein histidine | cytosol | 2.7.1.69 | cted:CTEST_05410 or cted:CTEST_11505 | -
CDP-4-dehydro-3,6-dideoxy-D-glucose:NAD+ 3-oxydoreductase | CDP-4-dehydro-3,6-dideoxy-D-glucose + H2O + NAD <-> CDP-4-dehydro-6-deoxy-D-glucose + NADH + H+ | cytosol | 1.17.1.1 | acu:Atc_1922 | -
CDP-4-dehydro-3,6-dideoxy-D-glucose:NADP+ 3-oxydoreductase | H2O + NADP + CDP-4-dehydro-3,6-dideoxy-D-glucose <-> NADPH + H+ + CDP-4-dehydro-6-deoxy-D-glucose | cytosol | 1.17.1.1 | acu:Atc_1922 | -

Genes: cgk:CGERO_09795, caz:CARG_08105, cted:CTEST_11510, cted:CTEST_05410, cted:CTEST_11505, caz:CARG_03305, caqu:CAQU_07645, acu:Atc_1922, cpeg:CPELA_02290, caqu:CAQU_07640, cdp:CD241_0457

Subsystem: Amino sugar and nucleotide sugar metabolism